tRNA charging in an organism or community that the file does not name
Subsystem of ModelinRefCondition_4mop_c (bgoli/cbmpy-dev), a genome-scale metabolic model of an organism or community that the file does not name. It holds 19 reactions.
The model file names no subsystems; reactions are grouped by the subsystem or pathway that their identifiers have in BiGG, VMH, KEGG or MetaCyc, so a group may be only a fragment of its pathway.

- ATP + L-Serine + tRNA(Ser) -> Diphosphate + AMP + L-Seryl-tRNA(Ser) in the cytosol. Seryl-tRNA synthetase (EC 6.1.1.11), no gene assigned.
- ATP + L-Threonine + tRNA(Thr) -> Diphosphate + AMP + L-Threonyl-tRNA(Thr) in the cytosol. Threonyl-tRNA synthetase (EC 6.1.1.3), no gene assigned.
- ATP + L-Proline + tRNA(Pro) -> Diphosphate + AMP + L-Prolyl-tRNA(Pro) in the cytosol. Prolyl-tRNA synthetase (EC 6.1.1.15), no gene assigned.
- ATP + L-Tryptophan + tRNA(Trp) -> Diphosphate + AMP + L-Tryptophanyl-tRNA(Trp) in the cytosol. Tryptophanyl-tRNA synthetase (EC 6.1.1.2), no gene assigned.
- ATP + L-Aspartate + tRNA(Asp) -> Diphosphate + AMP + L-Aspartyl-tRNA(Asp) in the cytosol. Aspartyl-tRNA synthetase (EC 6.1.1.12, 6.1.1.23), no gene assigned.
- ATP + L-Alanine + tRNA(Ala) -> Diphosphate + AMP + L-Alanyl-tRNA(Ala) in the cytosol. Alanyl-tRNA synthetase (EC 6.1.1.7), no gene assigned.
- ATP + L-Asparagine + tRNA(Asn) -> Diphosphate + AMP + L-Asparaginyl-tRNA(Asn) in the cytosol. Asparaginyl-tRNA synthetase (EC 6.1.1.22), no gene assigned.
- ATP + L-Arginine + tRNA(Arg) -> Diphosphate + AMP + L-Arginyl-tRNA(Arg) in the cytosol. Arginyl-tRNA synthetase (EC 6.1.1.19), no gene assigned.
- ATP + L-Lysine + tRNA(Lys) -> Diphosphate + AMP + L-Lysine-tRNA (Lys) in the cytosol. Lysyl-tRNA synthetase (EC 6.1.1.6), no gene assigned.
- ATP + L-Isoleucine + tRNA(Ile) -> Diphosphate + AMP + L-Isoleucyl-tRNA(Ile) in the cytosol. Isoleucyl-tRNA synthetase (EC 6.1.1.5), no gene assigned.
- ATP + L-Leucine + tRNA(Leu) -> Diphosphate + AMP + L-Leucyl-tRNA(Leu) in the cytosol. Leucyl-tRNA synthetase (EC 6.1.1.4), no gene assigned.
- ATP + Glycine + tRNA(Gly) -> Diphosphate + AMP + Glycyl-tRNA(Gly) in the cytosol. Glycyl-tRNA synthetase (EC 6.1.1.14), no gene assigned.
- ATP + L-Histidine + tRNA(His) -> Diphosphate + AMP + L-Histidyl-tRNA(His) in the cytosol. Histidyl-tRNA synthetase (EC 6.1.1.21), no gene assigned.
- ATP + L-Cysteine + tRNA(Cys) -> Diphosphate + AMP + L-Cysteinyl-tRNA(Cys) in the cytosol. Cysteinyl-tRNA synthetase (EC 6.1.1.15, 6.1.1.16), no gene assigned.
- ATP + L-Methionine + tRNA(Met) -> Diphosphate + AMP + L-Methionyl-tRNA (Met) in the cytosol. Methionyl-tRNA synthetase (EC 6.1.1.10), no gene assigned.
- 10-Formyltetrahydrofolate + L-Methionyl-tRNA (Met) -> H+ + 5,6,7,8-Tetrahydrofolate + N-Formylmethionyl-tRNA in the cytosol. Methionyl-tRNA formyltransferase (EC 2.1.2.9), no gene assigned.
- ATP + L-Tyrosine + tRNA(Tyr) -> Diphosphate + AMP + L-Tyrosyl-tRNA(Tyr) in the cytosol. tyrosyl-tRNA synthetase (EC 6.1.1.1), no gene assigned.
- ATP + L-Valine + tRNA(Val) -> Diphosphate + AMP + L-Valyl-tRNA(Val) in the cytosol. Valyl-tRNA synthetase (EC 6.1.1.9), no gene assigned.
- ATP + L-Phenylalanine + tRNA(Phe) <-> Diphosphate + AMP + L-Phenylalanyl-tRNA(Phe) in the cytosol. Phenylalanyl-tRNA synthetase (EC 6.1.1.20), no gene assigned.